AGORA2 Helicobacter pylori Hp A 16: Lipopolysaccharide biosynthesis
Organism: Helicobacter pylori Hp A 16
31 reactions and 20 genes.
Reactions are grouped by the subsystem they have in other AGORA2 strains.

1. 3-deoxy-D-manno-octulosonic-acid 8-phosphate synthease, reversible, EC 2.5.1.55
   D-Arabinose 5-phosphate + Water + Phosphoenolpyruvate <-> 3-Deoxy-D-manno-octulosonate 8-phosphate + hydrogenphosphate  (cytoplasm)
   Genes: AYS11_RS00385
   MetaNetX MNXR3176

2. 3-deoxy-manno-octulosonate-8-phosphatase, EC 3.1.3.45
   Water + 3-Deoxy-D-manno-octulosonate 8-phosphate -> 3-Deoxy-D-manno-2-octulosonate + hydrogenphosphate  (cytoplasm)
   Genes: WP_000593676.1 or AYS11_RS00280
   MetaNetX MNXR3175

3. 3-deoxy-manno-octulosonate cytidylyltransferase, EC 2.7.7.38
   CTP + 3-Deoxy-D-manno-2-octulosonate -> CMP-3-deoxy-D-manno-octulosonate + Diphosphate  (cytoplasm)
   Genes: AYS11_RS01550 or WP_000656940.1 or AYS11_RS01470
   MetaNetX MNXR69298

4. 3-deoxy-D-manno-octulosonic acid transferase, EC 2.4.99.13
   CMP-3-deoxy-D-manno-octulosonate + KDO-lipid IV(A) <-> CMP + proton + KDO(2)-lipid IV(A)  (cytoplasm)
   MetaNetX MNXR3620

5. Endotoxin Synthesis (lauroyl transferase), EC 2.3.1.-
   Dodecanoyl-ACP (n-C12:0ACP) + KDO(2)-lipid IV(A) -> acyl carrier protein + KDO(2)-lipid IV(A) with laurate  (cytoplasm)
   Genes: AYS11_RS01800
   MetaNetX MNXR37169

6. Endotoxin Synthesis (myristoyl transferase), EC 2.3.1.-
   KDO(2)-lipid IV(A) with laurate + Myristoyl-ACP (n-C14:0ACP) -> acyl carrier protein + KDO(2)-lipid (A)  (cytoplasm)
   MetaNetX MNXR26675

7. heptosyltransferase I (LPS core synthesis), EC 2.4.1.-
   ADP-L-glycero-D-manno-heptose + KDO(2)-lipid (A) -> ADP + proton + heptosyl-kdo2-lipidA  (cytoplasm)
   Genes: AYS11_RS01795 or WP_000684632.1
   MetaNetX MNXR2941

8. heptosyltransferase II (LPS core synthesis), EC 2.4.1.-
   ADP-L-glycero-D-manno-heptose + heptosyl-kdo2-lipidA -> ADP + proton + heptosyl-heptosyl-kdo2-lipidA  (cytoplasm)
   Genes: AYS11_RS06340 or AYS11_RS06825
   MetaNetX MNXR2942

9. LPS heptose kinase I (LPS core synthesis), EC 2.7.1.166
   ATP + heptosyl-heptosyl-kdo2-lipidA -> ADP + proton + phospho-heptosyl-heptosyl-kdo2-lipidA  (cytoplasm)
   MetaNetX MNXR69227

10. heptosyltransferase III (LPS core synthesis), EC 2.4.1.-
   ADP-L-glycero-D-manno-heptose + phospho-heptosyl-heptosyl-kdo2-lipidA -> ADP + proton + heptosyl-phospho-heptosyl-heptosyl-kdo2-lipidA  (cytoplasm)
   MetaNetX MNXR83108

11. LPS heptose kinase II (LPS core synthesis), EC 2.7.1.167
   ATP + heptosyl-phospho-heptosyl-heptosyl-kdo2-lipidA -> ADP + proton + phospho-heptosyl-phospho-heptosyl-heptosyl-kdo2-lipidA  (cytoplasm)
   MetaNetX MNXR69228

12. 3-deoxy-D-manno-octulosonic acid transferase III (LPS core biosynthesis), EC 2.4.99.12
   CMP-3-deoxy-D-manno-octulosonate + phospho-heptosyl-phospho-heptosyl-heptosyl-kdo2-lipidA -> CMP + proton + kdo-phospho-heptosyl-phospho-heptosyl-heptosyl-kdo2-lipidA  (cytoplasm)
   MetaNetX MNXR69478

13. rhamnosyltransferase I (LPS core biosynthesis), EC 2.4.1.-
   dTDP-L-rhamnose + kdo-phospho-heptosyl-phospho-heptosyl-heptosyl-kdo2-lipidA -> dTDP + proton + inner core oligosaccharide lipid A (E coli)  (cytoplasm)
   MetaNetX MNXR94267

14. glucosyltransferase I (LPS core synthesis), EC 2.4.1.-
   inner core oligosaccharide lipid A (E coli) + UDPglucose -> glucosyl-inner core oligosaccharide lipid A + proton + UDP  (cytoplasm)
   MetaNetX MNXR94192

15. galactosyltransferase I (LPS core synthesis), EC 2.4.1.-
   glucosyl-inner core oligosaccharide lipid A + UDPglucose -> galactosyl-glucosyl-inner core oligosaccharide lipid A + proton + UDP  (cytoplasm)
   MetaNetX MNXR69104

16. glucosyltransferase II (LPS core synthesis), EC 2.4.1.-
   galactosyl-glucosyl-inner core oligosaccharide lipid A + UDPglucose -> glucosyl-galactosyl-glucosyl-inner core oligosaccharide lipid A + proton + UDP  (cytoplasm)
   MetaNetX MNXR69158

17. glucosyltransferase III (LPS core synthesis), EC 2.4.1.-
   glucosyl-galactosyl-glucosyl-inner core oligosaccharide lipid A + UDPglucose -> glucosyl-glucosyl-galactosyl-glucosyl-inner core oligosaccharide lipid A + proton + UDP  (cytoplasm)
   MetaNetX MNXR69159

18. heptosyltransferase IV (LPS core synthesis), EC 2.4.1.56
   ADP-L-glycero-D-manno-heptose + glucosyl-glucosyl-galactosyl-glucosyl-inner core oligosaccharide lipid A -> ADP + core oligosaccharide lipid A + proton  (cytoplasm)
   MetaNetX MNXR83109

19. 3-deoxy-D-manno-octulosonic acid transferase, EC 2.4.99.12
   CMP-3-deoxy-D-manno-octulosonate + 2,3,23-Tetrakis(beta-hydroxymyristoyl)-D-glucosaminyl-1,6-beta-D-glucosamine 1,4-bisphosphate -> CMP + proton + KDO-lipid IV(A)  (cytoplasm)
   MetaNetX MNXR3619

20. 3-Deoxy-D-manno-octulosonate synthase, EC 4.1.2.23
   D-Arabinose + Pyruvate -> 3-Deoxy-D-manno-2-octulosonate  (cytoplasm)
   MetaNetX MNXR7083

21. sedoheptulose 7-phosphate isomerase (reversible), EC 5.3.1.-
   Sedoheptulose 7-phosphate <-> D-Glycero-D-manno-heptose 7-phosphate  (cytoplasm)
   MetaNetX MNXR19002

22. D-glycero-D-manno-heptose 7-phosphate kinase, EC 2.7.1.167, 2.7.7.70
   ATP + D-Glycero-D-manno-heptose 7-phosphate -> ADP + D-Glycero-D-manno-heptose 1,7-bisphosphate + proton  (cytoplasm)
   MetaNetX MNXR58824

23. D-glycero-D-manno-heptose 1,7-bisphosphate phosphatase, EC 3.1.3.82, 3.1.3.83
   D-Glycero-D-manno-heptose 1,7-bisphosphate + Water -> D-Glycero-D-manno-heptose 1-phosphate + hydrogenphosphate  (cytoplasm)
   Genes: AYS11_RS04955
   MetaNetX MNXR2786

24. D-glycero-D-manno-hepose 1-phosphate adenyltransferase, EC 2.7.1.167, 2.7.7.70
   ATP + D-Glycero-D-manno-heptose 1-phosphate + proton -> ADP-D-glycero-D-manno-heptose + Diphosphate  (cytoplasm)
   MetaNetX MNXR74523

25. ADP-D-glycero-D-manno-heptose epimerase, EC 5.1.3.20
   ADP-D-glycero-D-manno-heptose -> ADP-L-glycero-D-manno-heptose  (cytoplasm)
   Genes: AYS11_RS04950
   MetaNetX MNXR74422

26. dTDP-4-dehydrorhamnose reductase, reversible, EC 1.1.1.133
   dTDP-4-dehydro-6-deoxy-L-mannose(2-) + proton + Nicotinamide adenine dinucleotide phosphate - reduced <-> dTDP-L-rhamnose + Nicotinamide adenine dinucleotide phosphate  (cytoplasm)
   MetaNetX MNXR69950

27. UDP-3-O-acetylglucosamine deacetylase, EC 3.5.1.108
   Water + UDP-3-O-(3-hydroxytetradecanoyl)-N-acetylglucosamine -> Acetate + UDP-3-O-(3-hydroxytetradecanoyl)-D-glucosamine  (cytoplasm)
   Genes: WP_000815222.1 or AYS11_RS02360
   MetaNetX MNXR56025

28. UDP-3-O-(3-hydroxymyristoyl)glucosamine acyltransferase, EC 2.3.1.191
   (R)-3-Hydroxytetradecanoyl-[acyl-carrier protein] + UDP-3-O-(3-hydroxytetradecanoyl)-D-glucosamine -> acyl carrier protein + proton + UDP-2,3-bis(3-hydroxytetradecanoyl)glucosamine  (cytoplasm)
   Genes: AYS11_RS01370
   MetaNetX MNXR38093

29. Lipid A disaccaride synthase, EC 2.4.1.182
   2,3-Bis(3-hydroxytetradecanoyl)-beta-D-glucosaminyl 1-phosphate + UDP-2,3-bis(3-hydroxytetradecanoyl)glucosamine -> proton + Lipid A Disaccharide + UDP  (cytoplasm)
   Genes: AYS11_RS04990 or WP_001142275.1
   MetaNetX MNXR55674

30. Tetraacyldisaccharide 4kinase, EC 2.7.1.130
   ATP + Lipid A Disaccharide -> ADP + proton + 2,3,23-Tetrakis(beta-hydroxymyristoyl)-D-glucosaminyl-1,6-beta-D-glucosamine 1,4-bisphosphate  (cytoplasm)
   Genes: AYS11_RS02045 or WP_000833858.1
   MetaNetX MNXR5010

31. UDP-sugar hydrolase, EC 3.6.1.45
   Water + UDP-2,3-bis(3-hydroxytetradecanoyl)glucosamine -> 2 proton + 2,3-Bis(3-hydroxytetradecanoyl)-beta-D-glucosaminyl 1-phosphate + UMP  (cytoplasm)
   MetaNetX MNXR5314

Genes: AYS11_RS04950, AYS11_RS01800, AYS11_RS04955, AYS11_RS01795, WP_000684632.1, AYS11_RS06340, AYS11_RS06825, AYS11_RS01550, WP_000656940.1, AYS11_RS01470, WP_000593676.1, AYS11_RS00280, AYS11_RS00385, AYS11_RS04990, WP_001142275.1, AYS11_RS02045, WP_000833858.1, AYS11_RS01370, WP_000815222.1, AYS11_RS02360